Andres (Talon-Jost/SynCom): L-lysine degradation XI (mammalian)
Organism: an organism or community that the file does not name
6 reactions and 9 genes.

1. N6-(L-1,3-Dicarboxypropyl)-L-lysine:NADP+ oxidoreductase (L-lysine-forming), EC 1.5.1.8
   H2O + NADP + Saccharopine ⇌ H+ + 2-Oxoglutarate + NADPH + L-Lysine  (cytosol)
   KEGG R00716; MetaNetX MNXR104238

2. L-2-Aminoadipate:2-oxoglutarate aminotransferase, EC 2.6.1.39
   2-Oxoglutarate + L-2-Aminoadipate ⇌ L-Glutamate + 2-Oxoadipate  (cytosol)
   Genes: gnl_DSMZ_unitig_0_quiver_consensus_5027298_5026210
   KEGG R01939; MetaNetX MNXR95160

3. N6-(L-1,3-Dicarboxypropyl)-L-lysine:NAD+ oxidoreductase, EC 1.5.1.9
   H2O + NAD + Saccharopine ⇌ H+ + NADH + L-Glutamate + 2-Aminoadipate 6-semialdehyde  (cytosol)
   Genes: gnl_DSMZ_unitig_0_quiver_consensus_4103804_4104985
   KEGG R02313; MetaNetX MNXR105347

4. L-2-Aminoadipate-6-semialdehyde:NAD+ 6-oxidoreductase, EC 1.2.1.31
   H2O + NAD + 2-Aminoadipate 6-semialdehyde ⇌ 2 H+ + NADH + L-2-Aminoadipate  (cytosol)
   Genes: gnl_DSMZ_unitig_0_quiver_consensus_3383549_3393055 or gnl_DSMZ_unitig_0_quiver_consensus_3393449_3402652 or gnl_DSMZ_unitig_0_quiver_consensus_3406435_3415653 or gnl_DSMZ_unitig_0_quiver_consensus_3412849_3422001 or gnl_DSMZ_unitig_0_quiver_consensus_3422973_3432332 or gnl_DSMZ_unitig_0_quiver_consensus_3432489_3442847 or gnl_DSMZ_unitig_0_quiver_consensus_4727494_4717817
   KEGG R03102; MetaNetX MNXR95158

5. L-2-Aminoadipate-6-semialdehyde:NADP+ 6-oxidoreductase, EC 1.2.1.31
   H2O + NADP + 2-Aminoadipate 6-semialdehyde ⇌ 2 H+ + NADPH + L-2-Aminoadipate  (cytosol)
   Genes: gnl_DSMZ_unitig_0_quiver_consensus_3383549_3393055 or gnl_DSMZ_unitig_0_quiver_consensus_3393449_3402652 or gnl_DSMZ_unitig_0_quiver_consensus_3406435_3415653 or gnl_DSMZ_unitig_0_quiver_consensus_3412849_3422001 or gnl_DSMZ_unitig_0_quiver_consensus_3422973_3432332 or gnl_DSMZ_unitig_0_quiver_consensus_3432489_3442847 or gnl_DSMZ_unitig_0_quiver_consensus_4727494_4717817
   KEGG R03103; MetaNetX MNXR107948

6. L-2-Aminoadipate-6-semialdehyde:NAD(P)+ 6-oxidoreductase, EC 1.2.1.31
   PPi + alpha-Aminoadipoyl-C6-AMP → ATP + L-2-Aminoadipate  (cytosol)
   Genes: gnl_DSMZ_unitig_0_quiver_consensus_3383549_3393055 or gnl_DSMZ_unitig_0_quiver_consensus_3393449_3402652 or gnl_DSMZ_unitig_0_quiver_consensus_3406435_3415653 or gnl_DSMZ_unitig_0_quiver_consensus_3412849_3422001 or gnl_DSMZ_unitig_0_quiver_consensus_3422973_3432332 or gnl_DSMZ_unitig_0_quiver_consensus_3432489_3442847 or gnl_DSMZ_unitig_0_quiver_consensus_4727494_4717817
   KEGG R03098; MetaNetX MNXR107947

Genes: gnl_DSMZ_unitig_0_quiver_consensus_5027298_5026210, gnl_DSMZ_unitig_0_quiver_consensus_4103804_4104985, gnl_DSMZ_unitig_0_quiver_consensus_3383549_3393055, gnl_DSMZ_unitig_0_quiver_consensus_3393449_3402652, gnl_DSMZ_unitig_0_quiver_consensus_3406435_3415653, gnl_DSMZ_unitig_0_quiver_consensus_3412849_3422001, gnl_DSMZ_unitig_0_quiver_consensus_3422973_3432332, gnl_DSMZ_unitig_0_quiver_consensus_3432489_3442847, gnl_DSMZ_unitig_0_quiver_consensus_4727494_4717817